# Metabolic pathways - Faecalibacter bovis (part 3 of 5)
KEGG pathway fbo01100
Organism: Faecalibacter bovis (Prokaryotes > Bacteria > Bacteroidota > Faecalibacter)
Projected from a reference pathway through KEGG orthologs, so not all of it need apply to this organism.

[Riboflavin biosynthesis, plants and bacteria, GTP => riboflavin/FMN/FAD (module M00125, partly present)]
(5) New starting compound: D-Ribulose 5-phosphate <=> L-3,4-Dihydroxybutan-2-one 4-phosphate. D-Ribulose 5-phosphate <=> L-3,4-Dihydroxybutan-2-one 4-phosphate + Formate (R07281, EC 4.1.99.12). Catalysed by 3,4-dihydroxy 2-butanone 4-phosphate synthase / GTP cyclohydrolase II: ribB.
(6) 5-Amino-6-(1-D-ribitylamino)uracil + L-3,4-Dihydroxybutan-2-one 4-phosphate <=> 6,7-Dimethyl-8-(D-ribityl)lumazine. 5-Amino-6-(1-D-ribitylamino)uracil + L-3,4-Dihydroxybutan-2-one 4-phosphate <=> 6,7-Dimethyl-8-(D-ribityl)lumazine + 2 H2O + Orthophosphate (R04457, EC 2.5.1.78). Catalysed by 6,7-dimethyl-8-ribityllumazine synthase: J9309_06520.
(7) 6,7-Dimethyl-8-(D-ribityl)lumazine <=> Riboflavin. 2 6,7-Dimethyl-8-(D-ribityl)lumazine <=> Riboflavin + 5-Amino-6-(1-D-ribitylamino)uracil (R00066, EC 2.5.1.9). Catalysed by riboflavin synthase: J9309_05160.
(8) Riboflavin <=> FMN. ATP + Riboflavin <=> ADP + FMN (R00549, EC 2.7.1.26). Catalysed by riboflavin kinase / FMN adenylyltransferase: J9309_04840.
(9) FMN <=> FAD. ATP + FMN <=> Diphosphate + FAD (R00161, EC 2.7.7.2). Catalysed by riboflavin kinase / FMN adenylyltransferase: J9309_04840.

[Menaquinone biosynthesis, chorismate (+ polyprenyl-PP) => menaquinol (module M00116, partly present)]
(1) Chorismate <=> Isochorismate (R01717, EC 5.4.4.2). Catalysed by isochorismate synthase: J9309_09260.
(2) Isochorismate <=> 2-Succinyl-5-enolpyruvyl-6-hydroxy-3-cyclohexene-1-carboxylate. Isochorismate + 2-Oxoglutarate <=> 2-Succinyl-5-enolpyruvyl-6-hydroxy-3-cyclohexene-1-carboxylate + CO2 (R08165, EC 2.2.1.9). Catalysed by 2-succinyl-5-enolpyruvyl-6-hydroxy-3-cyclohexene-1-carboxylate synthase: menD (J9309_12790).
(3) 2-Succinyl-5-enolpyruvyl-6-hydroxy-3-cyclohexene-1-carboxylate <=> (1R,6R)-6-Hydroxy-2-succinylcyclohexa-2,4-diene-1-carboxylate. Reaction R08166. No gene is listed for this step.
(4) (1R,6R)-6-Hydroxy-2-succinylcyclohexa-2,4-diene-1-carboxylate <=> 2-Succinylbenzoate. Reaction R04031. No gene is listed for this step.
(5) 2-Succinylbenzoate <=> 2-Succinylbenzoyl-CoA. ATP + 2-Succinylbenzoate + CoA <=> AMP + Diphosphate + 2-Succinylbenzoyl-CoA (R04030, EC 6.2.1.26). Catalysed by o-succinylbenzoate---CoA ligase: J9309_05800, J9309_08485.
(6) 2-Succinylbenzoyl-CoA <=> 1,4-Dihydroxy-2-naphthoyl-CoA. 2-Succinylbenzoyl-CoA <=> 1,4-Dihydroxy-2-naphthoyl-CoA + H2O (R07263, EC 4.1.3.36). Catalysed by naphthoate synthase: J9309_00315.
(7) 1,4-Dihydroxy-2-naphthoyl-CoA <=> 1,4-Dihydroxy-2-naphthoate. 1,4-Dihydroxy-2-naphthoyl-CoA + H2O <=> 1,4-Dihydroxy-2-naphthoate + CoA (R07262, EC 3.1.2.28). Catalysed by 1,4-dihydroxy-2-naphthoyl-CoA hydrolase: J9309_09255.
(8) 1,4-Dihydroxy-2-naphthoate + all-trans-Polyprenyl diphosphate <=> Demethylmenaquinol. all-trans-Polyprenyl diphosphate + 1,4-Dihydroxy-2-naphthoate <=> Demethylmenaquinol + Diphosphate + CO2 (R10757, EC 2.5.1.74). Catalysed by 1,4-dihydroxy-2-naphthoate polyprenyltransferase: menA (J9309_00275).
(9) Demethylmenaquinol <=> Menaquinol. Demethylmenaquinol + S-Adenosyl-L-methionine <=> Menaquinol + S-Adenosyl-L-homocysteine (R09736, EC 2.1.1.163). Catalysed by demethylmenaquinone methyltransferase / 2-methoxy-6-polyprenyl-1,4-benzoquinol methylase: ubiE (J9309_01190).

[Methionine biosynthesis, aspartate => homoserine => methionine (module M00017, partly present)]
(1) L-Aspartate <=> 4-Phospho-L-aspartate. Reaction R00480 (J9309_04290), as in step 1 of module M00527.
(2) 4-Phospho-L-aspartate <=> L-Aspartate 4-semialdehyde. Reaction R02291 (J9309_04860), as in step 2 of module M00527.
(3) L-Aspartate 4-semialdehyde <=> L-Homoserine. L-Homoserine + NAD+ <=> L-Aspartate 4-semialdehyde + NADH + H+ (R01773, EC 1.1.1.3). Catalysed by homoserine dehydrogenase: J9309_11505. Alternatively: L-Homoserine + NADP+ <=> L-Aspartate 4-semialdehyde + NADPH + H+ (R01775, EC 1.1.1.3). Catalysed by homoserine dehydrogenase: J9309_11505.
(4) L-Homoserine <=> O-Succinyl-L-homoserine. Succinyl-CoA + L-Homoserine <=> CoA + O-Succinyl-L-homoserine (R01777, EC 2.3.1.46). Catalysed by homoserine O-acetyltransferase/O-succinyltransferase: metX (J9309_03110).
(5) O-Succinyl-L-homoserine <=> L-Cystathionine. Reaction R03260. No gene is listed for this step.
(6) From the product of step 3: L-Homoserine <=> O-Phospho-L-homoserine. Reaction R01771. No gene is listed for this step.
(7) O-Phospho-L-homoserine <=> L-Cystathionine. Reaction R13363. No gene is listed for this step.
(8) L-Cystathionine <=> L-Homocysteine. L-Cystathionine + H2O <=> L-Homocysteine + Ammonia + Pyruvate (R01286, EC 4.4.1.13). Catalysed by cysteine-S-conjugate beta-lyase: J9309_04095.
(9) L-Homocysteine <=> L-Methionine. 5-Methyltetrahydrofolate + L-Homocysteine <=> Tetrahydrofolate + L-Methionine (R00946, EC 2.1.1.13). Catalysed by 5-methyltetrahydrofolate--homocysteine methyltransferase: metH (J9309_11495), J9309_11500.

[Pimeloyl-ACP biosynthesis, BioC-BioH pathway, malonyl-ACP => pimeloyl-ACP (module M00572, partly present)]
(1) Malonyl-[acyl-carrier protein] <=> Malonyl-[acp] methyl ester. Reaction R09543. No gene is listed for this step.
(2) Malonyl-[acp] methyl ester <=> 3-Ketoglutaryl-[acp] methyl ester. Malonyl-[acp] methyl ester + Malonyl-[acyl-carrier protein] <=> 3-Ketoglutaryl-[acp] methyl ester + CO2 + Acyl-carrier protein (R10115, EC 2.3.1.179). Catalysed by 3-oxoacyl-[acyl-carrier-protein] synthase II: fabF.
(3) 3-Ketoglutaryl-[acp] methyl ester <=> 3-Hydroxyglutaryl-[acp] methyl ester. 3-Ketoglutaryl-[acp] methyl ester + NADPH + H+ <=> 3-Hydroxyglutaryl-[acp] methyl ester + NADP+ (R10116, EC 1.1.1.100). Catalysed by 3-oxoacyl-[acyl-carrier protein] reductase: fabG.
(4) 3-Hydroxyglutaryl-[acp] methyl ester <=> Enoylglutaryl-[acp] methyl ester. Reaction R10117. No gene is listed for this step.
(5) Enoylglutaryl-[acp] methyl ester <=> Glutaryl-[acp] methyl ester. Enoylglutaryl-[acp] methyl ester + NADPH + H+ <=> Glutaryl-[acp] methyl ester + NADP+ (R10118, EC 1.3.1.10). Catalysed by enoyl-[acyl-carrier protein] reductase I: J9309_12480.
(6) Glutaryl-[acp] methyl ester <=> 3-Ketopimeloyl-[acp] methyl ester. Glutaryl-[acp] methyl ester + Malonyl-[acyl-carrier protein] <=> 3-Ketopimeloyl-[acp] methyl ester + CO2 + Acyl-carrier protein (R10119, EC 2.3.1.179). Catalysed by 3-oxoacyl-[acyl-carrier-protein] synthase II: fabF.
(7) 3-Ketopimeloyl-[acp] methyl ester <=> 3-Hydroxypimeloyl-[acp] methyl ester. 3-Ketopimeloyl-[acp] methyl ester + NADPH + H+ <=> 3-Hydroxypimeloyl-[acp] methyl ester + NADP+ (R10120, EC 1.1.1.100). Catalysed by 3-oxoacyl-[acyl-carrier protein] reductase: fabG.
(8) 3-Hydroxypimeloyl-[acp] methyl ester <=> Enoylpimeloyl-[acp] methyl ester. Reaction R10121. No gene is listed for this step.
(9) Enoylpimeloyl-[acp] methyl ester <=> Pimeloyl-[acyl-carrier protein] methyl ester. Enoylpimeloyl-[acp] methyl ester + NADPH + H+ <=> Pimeloyl-[acyl-carrier protein] methyl ester + NADP+ (R10122, EC 1.3.1.10). Catalysed by enoyl-[acyl-carrier protein] reductase I: J9309_12480.
(10) Pimeloyl-[acyl-carrier protein] methyl ester <=> Pimeloyl-[acyl-carrier protein]. Reaction R09725. No gene is listed for this step.

[Arginine biosynthesis, glutamate => acetylcitrulline => arginine (module M00845, partly present)]
(1) L-Glutamate <=> N-Acetyl-L-glutamate. Reaction R00259. No gene is listed for this step.
(2) N-Acetyl-L-glutamate <=> N-Acetyl-L-glutamate 5-phosphate. ATP + N-Acetyl-L-glutamate <=> ADP + N-Acetyl-L-glutamate 5-phosphate (R02649, EC 2.7.2.8). Catalysed by acetylglutamate kinase: argB (J9309_07630).
(3) N-Acetyl-L-glutamate 5-phosphate <=> N-Acetyl-L-glutamate 5-semialdehyde. N-Acetyl-L-glutamate 5-semialdehyde + Orthophosphate + NADP+ <=> N-Acetyl-L-glutamate 5-phosphate + NADPH + H+ (R03443, EC 1.2.1.38). Catalysed by N-acetyl-gamma-glutamyl-phosphate reductase: J9309_07610.
(4) N-Acetyl-L-glutamate 5-semialdehyde <=> N-Acetylornithine. N-Acetylornithine + 2-Oxoglutarate <=> N-Acetyl-L-glutamate 5-semialdehyde + L-Glutamate (R02283, EC 2.6.1.11). Catalysed by acetylornithine/N-succinyldiaminopimelate aminotransferase: J9309_07605, J9309_12505.
(5) N-Acetylornithine + Carbamoyl phosphate <=> N-Acetyl-L-citrulline. Reaction R07245. No gene is listed for this step.
(6) N-Acetyl-L-citrulline <=> L-Citrulline. N-Acetyl-L-citrulline + H2O <=> Acetate + L-Citrulline (R09107, EC 3.5.1.16). Catalysed by acetylornithine deacetylase: J9309_07635.
(7) L-Citrulline + L-Aspartate <=> N-(L-Arginino)succinate. ATP + L-Citrulline + L-Aspartate <=> AMP + Diphosphate + N-(L-Arginino)succinate (R01954, EC 6.3.4.5). Catalysed by argininosuccinate synthase: argG (J9309_07615).
(8) N-(L-Arginino)succinate <=> L-Arginine + Fumarate. N-(L-Arginino)succinate <=> Fumarate + L-Arginine (R01086, EC 4.3.2.1). Catalysed by argininosuccinate lyase: argH (J9309_04275).

[PreQ1 biosynthesis, GTP => 7-Aminomethyl-7-deazaguanine (module M00988, partly present)]
(1) GTP <=> Formamidopyrimidine nucleoside triphosphate. Reaction R00428 (folE), as in step 1 of module M00126.
(2) Formamidopyrimidine nucleoside triphosphate <=> 2,5-Diaminopyrimidine nucleoside triphosphate. Reaction R05046 (folE), as in step 2 of module M00126.
(3) 2,5-Diaminopyrimidine nucleoside triphosphate <=> 2,5-Diamino-6-(5'-triphosphoryl-3',4'-trihydroxy-2'-oxopentyl)-amino-4-oxopyrimidine. Reaction R05048 (folE), as in step 3 of module M00126.
(4) 2,5-Diamino-6-(5'-triphosphoryl-3',4'-trihydroxy-2'-oxopentyl)-amino-4-oxopyrimidine <=> 7,8-Dihydroneopterin 3'-triphosphate. Reaction R04639 (folE), as in step 4 of module M00126.
(5) 7,8-Dihydroneopterin 3'-triphosphate <=> 6-Carboxy-5,6,7,8-tetrahydropterin. 7,8-Dihydroneopterin 3'-triphosphate + H2O <=> 6-Carboxy-5,6,7,8-tetrahydropterin + Acetaldehyde + Triphosphate (R09959, EC 4.1.2.50). Catalysed by 6-pyruvoyltetrahydropterin/6-carboxytetrahydropterin synthase: J9309_02020, J9309_05105.
(6) 6-Carboxy-5,6,7,8-tetrahydropterin <=> 7-Carboxy-7-carbaguanine. 6-Carboxy-5,6,7,8-tetrahydropterin <=> 7-Carboxy-7-carbaguanine + Ammonia (R10002, EC 4.3.99.3). Catalysed by 7-carboxy-7-deazaguanine synthase: J9309_04605.
(7) 7-Carboxy-7-carbaguanine <=> 7-Cyano-7-carbaguanine. Reaction R09978. No gene is listed for this step.
(8) 7-Cyano-7-carbaguanine <=> 7-Aminomethyl-7-carbaguanine. Reaction R07605. No gene is listed for this step.

[Shikimate pathway, phosphoenolpyruvate + erythrose-4P => chorismate (module M00022, partly present)]
(1) Phosphoenolpyruvate + D-Erythrose 4-phosphate <=> 2-Dehydro-3-deoxy-D-arabino-heptonate 7-phosphate. Reaction R01826. No gene is listed for this step.
(2) 2-Dehydro-3-deoxy-D-arabino-heptonate 7-phosphate <=> 3-Dehydroquinate. 2-Dehydro-3-deoxy-D-arabino-heptonate 7-phosphate <=> 3-Dehydroquinate + Orthophosphate (R03083, EC 4.2.3.4). Catalysed by 3-dehydroquinate synthase: aroB (J9309_08425).
(3) 3-Dehydroquinate <=> 3-Dehydroshikimate. 3-Dehydroquinate <=> 3-Dehydroshikimate + H2O (R03084, EC 4.2.1.10). Catalysed by 3-dehydroquinate dehydratase II: J9309_02625.
(4) 3-Dehydroshikimate <=> Shikimate. Reaction R02413. No gene is listed for this step.
(5) Shikimate <=> Shikimate 3-phosphate. ATP + Shikimate <=> ADP + Shikimate 3-phosphate (R02412, EC 2.7.1.71). Catalysed by shikimate kinase: J9309_09070.
(6) Shikimate 3-phosphate <=> 5-O-(1-Carboxyvinyl)-3-phosphoshikimate. Phosphoenolpyruvate + Shikimate 3-phosphate <=> Orthophosphate + 5-O-(1-Carboxyvinyl)-3-phosphoshikimate (R03460, EC 2.5.1.19). Catalysed by 3-phosphoshikimate 1-carboxyvinyltransferase: J9309_05865.
(7) 5-O-(1-Carboxyvinyl)-3-phosphoshikimate <=> Chorismate. 5-O-(1-Carboxyvinyl)-3-phosphoshikimate <=> Chorismate + Orthophosphate (R01714, EC 4.2.3.5). Catalysed by chorismate synthase: aroC (J9309_01205).

[C5 isoprenoid biosynthesis, mevalonate pathway (module M00095, partly present)]
(1) Acetyl-CoA <=> Acetoacetyl-CoA. Reaction R00238 (J9309_00500, J9309_08840, J9309_07820), as in step 28 of module M00087.
(2) Acetoacetyl-CoA + Acetyl-CoA <=> (S)-3-Hydroxy-3-methylglutaryl-CoA. (S)-3-Hydroxy-3-methylglutaryl-CoA + CoA <=> Acetyl-CoA + H2O + Acetoacetyl-CoA (R01978, EC 2.3.3.10). Catalysed by hydroxymethylglutaryl-CoA synthase: J9309_05490.
(3) (S)-3-Hydroxy-3-methylglutaryl-CoA <=> (R)-Mevalonate. Reaction R02082. No gene is listed for this step.
(4) (R)-Mevalonate <=> (R)-5-Phosphomevalonate. ATP + (R)-Mevalonate <=> ADP + (R)-5-Phosphomevalonate (R02245, EC 2.7.1.36). Catalysed by mevalonate kinase: J9309_04505.
(5) (R)-5-Phosphomevalonate <=> (R)-5-Diphosphomevalonate. Reaction R03245. No gene is listed for this step.
(6) (R)-5-Diphosphomevalonate <=> Isopentenyl diphosphate. ATP + (R)-5-Diphosphomevalonate <=> ADP + Orthophosphate + Isopentenyl diphosphate + CO2 (R01121, EC 4.1.1.33). Catalysed by diphosphomevalonate decarboxylase: J9309_03850.
(7) Isopentenyl diphosphate <=> Dimethylallyl diphosphate (R01123, EC 5.3.3.2). Catalysed by isopentenyl-diphosphate Delta-isomerase: idi (J9309_02025).

[Pyrimidine deoxyribonucleotide biosynthesis, UDP => dTTP (module M00938, partly present)]
(1) UDP <=> dUDP. Reaction R02018 (J9309_00390, J9309_00395), as in step 7 of module M00053.
(2) dUDP <=> dUTP. Reaction R02331 (J9309_06535), as in step 8 of module M00053.
(3) dUTP <=> dUMP. dUTP + H2O <=> dUMP + Diphosphate (R02100, EC 3.6.1.23). Catalysed by dUTP diphosphatase: dut (J9309_04580).
(4) dUMP <=> dTMP. dUMP + 5,10-Methylenetetrahydrofolate <=> Dihydrofolate + dTMP (R02101, EC 2.1.1.45). Catalysed by thymidylate synthase: J9309_02900.
(5) dTMP <=> dTDP. Reaction R02094. No gene is listed for this step.
(6) dTDP <=> dTTP. ATP + dTDP <=> ADP + dTTP (R02093, EC 2.7.4.6). Catalysed by nucleoside-diphosphate kinase: J9309_06535.

[UDP-MurNAc biosynthesis, Fru-6P => UDP-MurNAc (module M00995, partly present)]
(1) D-Fructose 6-phosphate <=> D-Glucosamine 6-phosphate. L-Glutamine + D-Fructose 6-phosphate <=> L-Glutamate + D-Glucosamine 6-phosphate (R00768, EC 2.6.1.16). Catalysed by glutamine---fructose-6-phosphate transaminase (isomerizing): glmS (J9309_05155).
(2) D-Glucosamine 6-phosphate <=> alpha-D-Glucosamine 1-phosphate. Reaction R02060. No gene is listed for this step.
(3) alpha-D-Glucosamine 1-phosphate <=> N-Acetyl-alpha-D-glucosamine 1-phosphate. Reaction R05332. No gene is listed for this step.
(4) N-Acetyl-alpha-D-glucosamine 1-phosphate <=> UDP-N-acetyl-alpha-D-glucosamine. Reaction R00416. No gene is listed for this step.
(5) UDP-N-acetyl-alpha-D-glucosamine <=> UDP-N-acetyl-3-(1-carboxyvinyl)-D-glucosamine. Phosphoenolpyruvate + UDP-N-acetyl-alpha-D-glucosamine <=> UDP-N-acetyl-3-(1-carboxyvinyl)-D-glucosamine + Orthophosphate (R00660, EC 2.5.1.7). Catalysed by UDP-N-acetylglucosamine 1-carboxyvinyltransferase: murA (J9309_13255).
(6) UDP-N-acetyl-3-(1-carboxyvinyl)-D-glucosamine <=> UDP-N-acetylmuramate. UDP-N-acetylmuramate + NAD+ <=> UDP-N-acetyl-3-(1-carboxyvinyl)-D-glucosamine + NADH + H+ (R03191, EC 1.3.1.98). Catalysed by UDP-N-acetylmuramate dehydrogenase: murB (J9309_10005). Alternatively: UDP-N-acetylmuramate + NADP+ <=> UDP-N-acetyl-3-(1-carboxyvinyl)-D-glucosamine + NADPH + H+ (R03192, EC 1.3.1.98). Catalysed by UDP-N-acetylmuramate dehydrogenase: murB.

[Ornithine-ammonia cycle (module M00978, partly present)]
(1) Ammonia <=> L-Glutamine. ATP + L-Glutamate + Ammonia <=> ADP + Orthophosphate + L-Glutamine (R00253, EC 6.3.1.2). Catalysed by glutamine synthetase: J9309_02300.
(2) L-Glutamine <=> Carbamoyl phosphate. 2 ATP + L-Glutamine + HCO3- + H2O <=> 2 ADP + Orthophosphate + L-Glutamate + Carbamoyl phosphate (R00575, EC 6.3.5.5). Catalysed by carbamoyl-phosphate synthase large subunit: J9309_04660, carB (J9309_07595); carbamoyl-phosphate synthase small subunit: carA (J9309_07600).
(3) Carbamoyl phosphate <=> L-Citrulline. Reaction R01398. No gene is listed for this step.
(4) L-Citrulline <=> N-(L-Arginino)succinate. Reaction R01954 (argG), as in step 7 of module M00845.
(5) N-(L-Arginino)succinate <=> L-Arginine. Reaction R01086 (argH), as in step 8 of module M00845.
(6) L-Arginine <=> CO2 + Ammonia. Reaction R13308. No gene is listed for this step.

[Phenylalanine biosynthesis, chorismate => phenylpyruvate => phenylalanine (module M00024, partly present)]
(1) Chorismate <=> Prephenate (R01715, EC 5.4.99.5). Catalysed by chorismate mutase: J9309_05915.
(2) Prephenate <=> Phenylpyruvate. Prephenate <=> Phenylpyruvate + H2O + CO2 (R01373, EC 4.2.1.51). Catalysed by prephenate dehydratase: J9309_05930.
(3) Phenylpyruvate <=> L-Phenylalanine. L-Phenylalanine + 2-Oxoglutarate <=> Phenylpyruvate + L-Glutamate (R00694, EC 2.6.1.1, 2.6.1.9). Catalysed by aspartate aminotransferase: J9309_03030, J9309_10000; histidinol-phosphate aminotransferase: hisC.

[Tyrosine biosynthesis, chorismate => HPP => tyrosine (module M00025, partly present)]
(1) Chorismate <=> Prephenate. Reaction R01715 (J9309_05915), as in step 1 of module M00024.
(2) Prephenate <=> 3-(4-Hydroxyphenyl)pyruvate. Prephenate + NAD+ <=> 3-(4-Hydroxyphenyl)pyruvate + CO2 + NADH + H+ (R01728, EC 1.3.1.12). Catalysed by prephenate dehydrogenase: J9309_05920.
(3) 3-(4-Hydroxyphenyl)pyruvate <=> L-Tyrosine. L-Tyrosine + 2-Oxoglutarate <=> 3-(4-Hydroxyphenyl)pyruvate + L-Glutamate (R00734, EC 2.6.1.1, 2.6.1.9). Catalysed by aspartate aminotransferase: J9309_03030, J9309_10000; histidinol-phosphate aminotransferase: hisC.

[Methionine degradation (module M00035, partly present)]
(1) L-Methionine <=> S-Adenosyl-L-methionine. Orthophosphate + Diphosphate + S-Adenosyl-L-methionine <=> ATP + L-Methionine + H2O (R00177, EC 2.5.1.6). Catalysed by S-adenosylmethionine synthetase: metK (J9309_12775).
(2) S-Adenosyl-L-methionine <=> S-Adenosyl-L-homocysteine. Reaction R04858. No gene is listed for this step.
(3) S-Adenosyl-L-homocysteine <=> L-Homocysteine. S-Adenosyl-L-homocysteine + H2O <=> Adenosine + L-Homocysteine (R00192, EC 3.13.2.1). Catalysed by adenosylhomocysteinase: J9309_06605.
(4) L-Serine + L-Homocysteine <=> L-Cystathionine. L-Serine + L-Homocysteine <=> L-Cystathionine + H2O (R01290, EC 4.2.1.22). Catalysed by cystathionine beta-synthase: J9309_08435, J9309_09160.

[Polyamine biosynthesis, arginine => agmatine => putrescine => spermidine (module M00133, partly present)]
(1) L-Arginine <=> Agmatine. L-Arginine <=> Agmatine + CO2 (R00566, EC 4.1.1.19). Catalysed by arginine decarboxylase: J9309_12130.
(2) Agmatine <=> Putrescine. Reaction R01157. No gene is listed for this step.
(3) New starting compound: S-Adenosyl-L-methionine <=> S-Adenosylmethioninamine. S-Adenosyl-L-methionine + H+ <=> S-Adenosylmethioninamine + CO2 (R00178, EC 4.1.1.50). Catalysed by S-adenosylmethionine decarboxylase: J9309_06145.
(4) S-Adenosylmethioninamine + Putrescine <=> Spermidine. S-Adenosylmethioninamine + Putrescine <=> 5'-Methylthioadenosine + Spermidine (R01920, EC 2.5.1.16). Catalysed by spermidine synthase: J9309_06160.

[C1-unit interconversion, prokaryotes (module M00140, partly present)]
(1) Tetrahydrofolate <=> 5,10-Methylenetetrahydrofolate. 5,10-Methylenetetrahydrofolate + Glycine + H2O <=> Tetrahydrofolate + L-Serine (R00945, EC 2.1.2.1). Catalysed by glycine hydroxymethyltransferase: J9309_03255.
(2) 5,10-Methylenetetrahydrofolate <=> 5,10-Methenyltetrahydrofolate. 5,10-Methylenetetrahydrofolate + NADP+ <=> 5,10-Methenyltetrahydrofolate + NADPH (R01220, EC 1.5.1.5). Catalysed by methylenetetrahydrofolate dehydrogenase (NADP+) / methenyltetrahydrofolate cyclohydrolase: J9309_04600.
(3) 5,10-Methenyltetrahydrofolate <=> 10-Formyltetrahydrofolate. 5,10-Methenyltetrahydrofolate + H2O <=> 10-Formyltetrahydrofolate + H+ (R01655, EC 3.5.4.9). Catalysed by methylenetetrahydrofolate dehydrogenase (NADP+) / methenyltetrahydrofolate cyclohydrolase: J9309_04600.
(4) 10-Formyltetrahydrofolate <=> Tetrahydrofolate. Reaction R00943. No gene is listed for this step.

[Propanoyl-CoA metabolism, propanoyl-CoA => succinyl-CoA (module M00741, partly present)]
(1) Propanoyl-CoA <=> (S)-Methylmalonyl-CoA. ATP + Propanoyl-CoA + HCO3- <=> ADP + Orthophosphate + (S)-Methylmalonyl-CoA (R01859, EC 6.4.1.3). Catalysed by propionyl-CoA carboxylase alpha subunit: J9309_08825.
(2) (S)-Methylmalonyl-CoA <=> (R)-Methylmalonyl-CoA. (R)-Methylmalonyl-CoA <=> (S)-Methylmalonyl-CoA (R02765, EC 5.1.99.1). Catalysed by methylmalonyl-CoA/ethylmalonyl-CoA epimerase: mce (J9309_08515).
(3) (R)-Methylmalonyl-CoA <=> Succinyl-CoA (R00833, EC 5.4.99.2). Catalysed by methylmalonyl-CoA mutase: scpA (J9309_05795), J9309_13440.

[UDP-ManNAc3NAcA biosynthesis, UDP-GlcNAc => UDP-ManNAc3NAcA (module M01035, partly present)]
(1) UDP-N-acetyl-alpha-D-glucosamine <=> UDP-N-acetyl-2-amino-2-deoxy-D-glucuronate. UDP-N-acetyl-alpha-D-glucosamine + 2 NAD+ + H2O <=> UDP-N-acetyl-2-amino-2-deoxy-D-glucuronate + 2 NADH + 2 H+ (R00421, EC 1.1.1.136). Catalysed by UDP-N-acetyl-D-glucosamine/UDP-N-acetyl-D-galactosamine dehydrogenase: J9309_04745.
(2) UDP-N-acetyl-2-amino-2-deoxy-D-glucuronate <=> UDP-2-acetamido-2-deoxy-alpha-D-ribo-hex-3-uluronate. UDP-N-acetyl-2-amino-2-deoxy-D-glucuronate + NAD+ <=> UDP-2-acetamido-2-deoxy-alpha-D-ribo-hex-3-uluronate + NADH + H+ (R10140, EC 1.1.1.335). Catalysed by UDP-N-acetyl-2-amino-2-deoxyglucuronate dehydrogenase: J9309_04135.
(3) UDP-2-acetamido-2-deoxy-alpha-D-ribo-hex-3-uluronate <=> UDP-2-acetamido-3-amino-2,3-dideoxy-alpha-D-glucuronate. UDP-2-acetamido-2-deoxy-alpha-D-ribo-hex-3-uluronate + L-Glutamate <=> UDP-2-acetamido-3-amino-2,3-dideoxy-alpha-D-glucuronate + 2-Oxoglutarate (R10141, EC 2.6.1.98). Catalysed by UDP-2-acetamido-2-deoxy-ribo-hexuluronate aminotransferase: J9309_01970.
(4) UDP-2-acetamido-3-amino-2,3-dideoxy-alpha-D-glucuronate <=> UDP-2,3-diacetamido-2,3-dideoxy-alpha-D-glucuronate. Reaction R10100. No gene is listed for this step.
(5) UDP-2,3-diacetamido-2,3-dideoxy-alpha-D-glucuronate <=> UDP-2,3-diacetamido-2,3-dideoxy-alpha-D-mannuronate. Reaction R09600. No gene is listed for this step.

[Serine biosynthesis, glycerate-3P => serine (module M00020, partly present)]
(1) 3-Phospho-D-glycerate <=> 3-Phosphonooxypyruvate. 3-Phospho-D-glycerate + NAD+ <=> 3-Phosphonooxypyruvate + NADH + H+ (R01513, EC 1.1.1.95). Catalysed by D-3-phosphoglycerate dehydrogenase / 2-oxoglutarate reductase: J9309_04975, J9309_08450.
(2) 3-Phosphonooxypyruvate <=> O-Phospho-L-serine. O-Phospho-L-serine + 2-Oxoglutarate <=> 3-Phosphonooxypyruvate + L-Glutamate (R04173, EC 2.6.1.52). Catalysed by phosphoserine aminotransferase: serC (J9309_08445).
(3) O-Phospho-L-serine <=> L-Serine. Reaction R00582. No gene is listed for this step.

[Guanine ribonucleotide degradation, GMP => Urate (module M00959, partly present)]
(1) GMP <=> Guanosine. GMP + H2O <=> Guanosine + Orthophosphate (R01227, EC 3.1.3.5). Catalysed by 5'-nucleotidase: J9309_11910; 5'/3'-nucleotidase: surE (J9309_02215).
(2) Guanosine <=> Guanine. Guanosine + Orthophosphate <=> Guanine + alpha-D-Ribose 1-phosphate (R02147, EC 2.4.2.1). Catalysed by purine-nucleoside phosphorylase: J9309_13360.
(3) Guanine <=> Xanthine. Reaction R01676. No gene is listed for this step.
(4) Xanthine <=> Urate. Reaction R02103 or R02107. No gene is listed for this step.

[Zeaxanthin biosynthesis, lycopene => beta-carotene => zeaxanthin (module M01045, partly present)]
(1) Lycopene <=> gamma-Carotene. Reaction R05341. No gene is listed for this step.
(2) gamma-Carotene <=> beta-Carotene. Reaction R03824. No gene is listed for this step.
(3) beta-Carotene => beta-Cryptoxanthin. beta-Carotene + 2 Reduced ferredoxin + H+ + Oxygen <=> beta-Cryptoxanthin + 2 Oxidized ferredoxin + H2O (R07558, EC 1.14.15.24). Catalysed by beta-carotene 3-hydroxylase: J9309_10830.
(4) beta-Cryptoxanthin => Zeaxanthin. beta-Cryptoxanthin + 2 Reduced ferredoxin + H+ + Oxygen <=> Zeaxanthin + 2 Oxidized ferredoxin + H2O (R07559, EC 1.14.15.24). Catalysed by beta-carotene 3-hydroxylase: J9309_10830.

[Further reactions]
3-Hydroxypropionyl-CoA <=> Propenoyl-CoA. 3-Hydroxypropionyl-CoA <=> Propenoyl-CoA + H2O (R03045, EC 4.2.1.17). Catalysed by 3-hydroxyacyl-CoA dehydrogenase / enoyl-CoA hydratase / 3-hydroxybutyryl-CoA epimerase: J9309_08845.
3-Oxo-OPC8-CoA <=> OPC6-CoA. OPC6-CoA + Acetyl-CoA <=> CoA + 3-Oxo-OPC8-CoA (R07891, EC 2.3.1.16). Catalysed by acetyl-CoA acyltransferase: J9309_07820.
3-Oxo-OPC6-CoA <=> OPC4-CoA. OPC4-CoA + Acetyl-CoA <=> CoA + 3-Oxo-OPC6-CoA (R07895, EC 2.3.1.16). Catalysed by acetyl-CoA acyltransferase: J9309_07820.
3-Oxo-OPC4-CoA <=> (+)-7-Isojasmonic acid CoA. (+)-7-Isojasmonic acid CoA + Acetyl-CoA <=> CoA + 3-Oxo-OPC4-CoA (R07899, EC 2.3.1.16). Catalysed by acetyl-CoA acyltransferase: J9309_07820.
Pyruvate <=> Oxaloacetate. ATP + Pyruvate + HCO3- <=> ADP + Orthophosphate + Oxaloacetate (R00344, EC 6.4.1.1). Catalysed by pyruvate carboxylase: J9309_13030.
(2S)-Ethylmalonyl-CoA <=> (2R)-Ethylmalonyl-CoA (R09979, EC 5.1.99.1). Catalysed by methylmalonyl-CoA/ethylmalonyl-CoA epimerase: mce.
2-Oxoglutarate <=> L-Glutamate. L-Glutamate + NADP+ + H2O <=> 2-Oxoglutarate + Ammonia + NADPH + H+ (R00248, EC 1.4.1.4). Catalysed by glutamate dehydrogenase (NADP+): gdhA (J9309_07775).
D-Erythrose 4-phosphate + Glycerone phosphate <=> Sedoheptulose 1,7-bisphosphate. Sedoheptulose 1,7-bisphosphate <=> Glycerone phosphate + D-Erythrose 4-phosphate (R01829, EC 4.1.2.13). Catalysed by fructose-bisphosphate aldolase, class II: fbaA.
5'-Methylthioadenosine <=> 5-Methylthio-D-ribose. 5'-Methylthioadenosine + H2O <=> Adenine + 5-Methylthio-D-ribose (R01401, EC 3.2.2.9). Catalysed by adenosylhomocysteine nucleosidase: J9309_00960.
15-cis-Phytoene <=> all-trans-Phytofluene. 15-cis-Phytoene + Acceptor <=> all-trans-Phytofluene + Reduced acceptor (R09692, EC 1.3.99.28, 1.3.99.29, 1.3.99.31). Catalysed by phytoene desaturase: crtI (J9309_10815).
all-trans-Phytofluene <=> all-trans-zeta-Carotene. all-trans-Phytofluene + Acceptor <=> all-trans-zeta-Carotene + Reduced acceptor (R04787, EC 1.3.99.28, 1.3.99.29, 1.3.99.31). Catalysed by phytoene desaturase: crtI.
all-trans-zeta-Carotene <=> all-trans-Neurosporene. all-trans-zeta-Carotene + Reduced acceptor + Oxygen <=> all-trans-Neurosporene + 2 H2O + Acceptor (R04798, EC 1.3.99.26, 1.3.99.28, 1.3.99.31). Catalysed by phytoene desaturase: crtI.
all-trans-Neurosporene <=> Lycopene. all-trans-Neurosporene + Reduced acceptor + Oxygen <=> Lycopene + Acceptor + 2 H2O (R04800, EC 1.3.99.26, 1.3.99.31). Catalysed by phytoene desaturase: crtI.
(S)-3-Methyl-2-oxopentanoic acid <=> L-Isoleucine. L-Isoleucine + 2-Oxoglutarate <=> (S)-3-Methyl-2-oxopentanoic acid + L-Glutamate (R02199, EC 2.6.1.42). Catalysed by branched-chain amino acid aminotransferase: J9309_07920, J9309_11095.
5-Oxopentanoate <=> Glutarate. 5-Oxopentanoate + NAD+ + H2O <=> Glutarate + NADH + H+ (R02401, EC 1.2.1.20). Catalysed by succinate-semialdehyde dehydrogenase / glutarate-semialdehyde dehydrogenase: J9309_00515.
Glutaryl-CoA <=> Crotonoyl-CoA. Glutaryl-CoA + Electron-transferring flavoprotein <=> Crotonoyl-CoA + Reduced electron-transferring flavoprotein + CO2 (R02488, EC 1.3.8.6). Catalysed by glutaryl-CoA dehydrogenase: J9309_13240.
L-2-Aminoadipate 6-semialdehyde <=> L-2-Aminoadipate (R13037). Catalysed by L-aminoadipate-semialdehyde dehydrogenase: J9309_13235.
Hydroxypyruvate <=> D-Glycerate. D-Glycerate + NAD+ <=> Hydroxypyruvate + NADH + H+ (R01388, EC 1.1.1.81). Catalysed by glyoxylate/hydroxypyruvate reductase: J9309_12920.
alpha-D-Glucose 6-phosphate <=> beta-D-Glucose 6-phosphate (R02739, EC 5.3.1.9). Catalysed by glucose-6-phosphate isomerase: pgi.
Hydroxypyruvate <=> D-Glycerate. D-Glycerate + NADP+ <=> Hydroxypyruvate + NADPH + H+ (R01392, EC 1.1.1.79, 1.1.1.81). Catalysed by glyoxylate/hydroxypyruvate reductase: J9309_12920.
Uridine <=> alpha-D-Ribose 1-phosphate. Uridine + Orthophosphate <=> Uracil + alpha-D-Ribose 1-phosphate (R01876, EC 2.4.2.3). Catalysed by uridine phosphorylase: J9309_11960.
Thiamin monophosphate <=> Thiamin diphosphate. ATP + Thiamin monophosphate <=> ADP + Thiamin diphosphate (R00617, EC 2.7.4.16). Catalysed by thiamine-monophosphate kinase: thiL (J9309_04330).
2-Methoxy-6-all-trans-polyprenyl-1,4-benzoquinol <=> 5-Methoxy-2-methyl-3-(all-trans-polyprenyl)benzene-1,4-diol. S-Adenosyl-L-methionine + 2-Methoxy-6-all-trans-polyprenyl-1,4-benzoquinol <=> S-Adenosyl-L-homocysteine + 5-Methoxy-2-methyl-3-(all-trans-polyprenyl)benzene-1,4-diol (R09737, EC 2.1.1.201). Catalysed by demethylmenaquinone methyltransferase / 2-methoxy-6-polyprenyl-1,4-benzoquinol methylase: ubiE.
Cob(II)yrinate a,c diamide <=> Adenosyl cobyrinate a,c diamide. 2 ATP + 2 Cob(II)yrinate a,c diamide + [Reduced NADPH---hemoprotein reductase] <=> 2 Triphosphate + 2 Adenosyl cobyrinate a,c diamide + [Oxidized NADPH---hemoprotein reductase] (R12184, EC 2.5.1.17). Catalysed by cob(I)alamin adenosyltransferase: J9309_11420.
Dimethylbenzimidazole <=> N1-(5-Phospho-alpha-D-ribosyl)-5,6-dimethylbenzimidazole. Nicotinate D-ribonucleotide + Dimethylbenzimidazole <=> Nicotinate + N1-(5-Phospho-alpha-D-ribosyl)-5,6-dimethylbenzimidazole + H+ (R04148, EC 2.4.2.21). Catalysed by nicotinate-nucleotide--dimethylbenzimidazole phosphoribosyltransferase: cobT (J9309_13310).
N1-(5-Phospho-alpha-D-ribosyl)-5,6-dimethylbenzimidazole <=> alpha-Ribazole. N1-(5-Phospho-alpha-D-ribosyl)-5,6-dimethylbenzimidazole + H2O <=> alpha-Ribazole + Orthophosphate (R04594, EC 3.1.3.73). Catalysed by alpha-ribazole phosphatase: J9309_13300.
Adenosine-GDP-cobinamide + alpha-Ribazole <=> Cobamide coenzyme. Cobamide coenzyme + GMP <=> Adenosine-GDP-cobinamide + alpha-Ribazole (R05223, EC 2.7.8.26). Catalysed by adenosylcobinamide-GDP ribazoletransferase: J9309_13305.
3,4-Dihydroxy-L-phenylalanine <=> 4,5-seco-Dopa. 3,4-Dihydroxy-L-phenylalanine + Oxygen <=> 4,5-seco-Dopa (R08836, EC 1.13.11.-). Catalysed by 4,5-DOPA dioxygenase extradiol: ygiD (J9309_03390).
Coproporphyrin III <=> Fe-coproporphyrin III. Fe-coproporphyrin III + 2 H+ <=> Coproporphyrin III + Fe2+ (R11329, EC 4.99.1.9). Catalysed by protoporphyrin/coproporphyrin ferrochelatase: hemH.
(Z)-But-2-ene-1,2,3-tricarboxylate <=> (2S,3R)-3-Hydroxybutane-1,2,3-tricarboxylate. (2S,3R)-3-Hydroxybutane-1,2,3-tricarboxylate <=> (Z)-But-2-ene-1,2,3-tricarboxylate + H2O (R04425, EC 4.2.1.99). Catalysed by aconitate hydratase 2 / 2-methylisocitrate dehydratase: J9309_04270; aconitate hydratase A / 2-methylisocitrate dehydratase: J9309_04265.
L-Leucine <=> 4-Methyl-2-oxopentanoate. L-Leucine + 2-Oxoglutarate <=> 4-Methyl-2-oxopentanoate + L-Glutamate (R01090, EC 2.6.1.42). Catalysed by branched-chain amino acid aminotransferase: J9309_07920, J9309_11095.
4-Methyl-2-oxopentanoate + Thiamin diphosphate <=> 3-Methyl-1-hydroxybutyl-ThPP + CO2 (R07601, EC 1.2.4.4). Catalysed by 2-oxoisovalerate dehydrogenase E1 component: J9309_12075.
3-Methyl-1-hydroxybutyl-ThPP + Enzyme N6-(lipoyl)lysine <=> [Dihydrolipoyllysine-residue (2-methylpropanoyl)transferase] S-(3-methylbutanoyl)dihydrolipoyllysine + Thiamin diphosphate (R07602, EC 1.2.4.4). Catalysed by 2-oxoisovalerate dehydrogenase E1 component: J9309_12075.
3-Methylcrotonyl-CoA <=> 3-Methylglutaconyl-CoA. ATP + 3-Methylcrotonyl-CoA + HCO3- <=> ADP + Orthophosphate + 3-Methylglutaconyl-CoA (R04138, EC 6.4.1.4). Catalysed by 3-methylcrotonyl-CoA carboxylase beta subunit: J9309_07165.
(S)-3-Hydroxy-3-methylglutaryl-CoA <=> Acetoacetate. (S)-3-Hydroxy-3-methylglutaryl-CoA <=> Acetyl-CoA + Acetoacetate (R01360, EC 4.1.3.4). Catalysed by hydroxymethylglutaryl-CoA lyase: J9309_12860.
D-Glyceraldehyde 3-phosphate + Pyruvate <=> 1-Deoxy-D-xylulose 5-phosphate. Pyruvate + D-Glyceraldehyde 3-phosphate <=> 1-Deoxy-D-xylulose 5-phosphate + CO2 (R05636, EC 2.2.1.7). Catalysed by 1-deoxy-D-xylulose-5-phosphate synthase: J9309_04150.
Oxaloacetate <=> L-Aspartate. L-Aspartate + 2-Oxoglutarate <=> Oxaloacetate + L-Glutamate (R00355, EC 2.6.1.1). Catalysed by aspartate aminotransferase: J9309_03030, J9309_10000.
Coenzyme M 7-mercaptoheptanoylthreonine-phosphate heterodisulfide <=> Coenzyme B + Coenzyme M. Coenzyme M 7-mercaptoheptanoylthreonine-phosphate heterodisulfide + Dihydromethanophenazine <=> Coenzyme B + Coenzyme M + Methanophenazine (R04540, EC 1.8.98.1). Catalysed by heterodisulfide reductase subunit D: J9309_01640.
Anthraniloyl-CoA <=> 2-Methylquinolin-4-ol. Anthraniloyl-CoA + 2 Malonyl-CoA <=> 2-Methylquinolin-4-ol + 3 CO2 + 3 CoA (R12049, EC 2.3.1.-). Catalysed by acyl carrier protein: J9309_05185.
Indoleglycerol phosphate <=> Indole. Indoleglycerol phosphate <=> Indole + D-Glyceraldehyde 3-phosphate (R02340, EC 4.2.1.20). Catalysed by tryptophan synthase alpha chain: J9309_03820; tryptophan synthase beta chain: trpB.
Acetate <=> Acetyl-CoA. ATP + Acetate + CoA <=> AMP + Diphosphate + Acetyl-CoA (R00235, EC 6.2.1.1). Catalysed by acetyl-CoA synthetase: acs (J9309_01285).
5,10-Methylenetetrahydrofolate <=> 5-Methyltetrahydrofolate. 5-Methyltetrahydrofolate + NAD+ <=> 5,10-Methylenetetrahydrofolate + NADH + H+ (R07168, EC 1.5.1.54). Catalysed by methylenetetrahydrofolate reductase (NADH): metF (J9309_11490).
